One subsystem of EMBL GEMs Phocaeicola abscessus CCUG 55929, a genome-scale metabolic model of Phocaeicola abscessus CCUG 55929: 4 reactions and 1 gene.
The model file names no subsystems; reactions are grouped by the subsystem or pathway that their identifiers have in BiGG, VMH, KEGG or MetaCyc, so a group may be only a fragment of its pathway.

1. Acyl Carrier Protein Synthase, EC 3.6.1.-
   Coenzyme A + H2O -> 2 H+ + Pantetheine 4'-phosphate + Adenosine 3',5'-bisphosphate  (cytosol)

2. Hydroxymethylpyrimidine kinase (UTP)
   4-Amino-5-hydroxymethyl-2-methylpyrimidine + UTP -> 4-Amino-2-methyl-5-phosphomethylpyrimidine + H+ + UDP  (cytosol)
   Genes: BN102_RS02865 [WP_019207566_1]

3. Hydroxymethylpyrimidine kinase (GTP)
   4-Amino-5-hydroxymethyl-2-methylpyrimidine + GTP -> 4-Amino-2-methyl-5-phosphomethylpyrimidine + GDP + H+  (cytosol)
   Genes: BN102_RS02865 [WP_019207566_1]

4. 5,10-methylenetetrahydrofolate reductase (FADH2), EC 1.7.99.5
   Flavin adenine dinucleotide reduced + H+ + 5,10-Methylenetetrahydrofolate -> 5-Methyltetrahydrofolate + Flavin adenine dinucleotide oxidized  (cytosol)

Subsystem: Vitamins and Cofactor Biosynthesis